One subsystem of AGORA 1.03 Succinivibrio dextrinosolvens H5, a genome-scale metabolic model of Succinivibrio dextrinosolvens H5: 14 reactions and 8 genes.

1. Amylomaltase (maltotriose), EC 2.4.1.25
   Maltose + maltotriose -> D-glucose + Maltotetraose  (cytosol)
   Genes: g.244674.CDS.1027

2. beta-glucosidase (methyl-alpha-D-glucoside)
   H2O + alpha-Methyl-D-glucoside <-> D-glucose + methanol  (cytosol)
   Genes: g.244674.CDS.1680

3. beta-glucosidase
   H2O + beta-Methylglucoside <-> D-glucose + methanol  (cytosol)
   Genes: g.244674.CDS.1680

4. Amylomaltase (maltotetraose), EC 2.4.1.25
   Maltose + Maltotetraose -> D-glucose + maltopentaose  (cytosol)
   Genes: g.244674.CDS.1027

5. Amylomaltase (maltopentaose), EC 2.4.1.25
   Maltose + maltopentaose -> D-glucose + Maltohexaose  (cytosol)
   Genes: g.244674.CDS.1027

6. Amylomaltase (maltohexaose), EC 2.4.1.25
   Maltose + Maltohexaose -> D-glucose + maltoheptaose  (cytosol)
   Genes: g.244674.CDS.1027

7. 1,4-beta-D-Glucan glucohydrolase, EC 3.2.1.21, 3.2.1.74
   cellobiose + H2O -> 2 D-glucose  (cytosol)
   Genes: g.244674.CDS.1680

8. 1,4-beta-D-Glucan glucohydrolase, reversible
   cellobiose + H2O <-> 2 beta D-glucose  (cytosol)
   Genes: g.244674.CDS.1680

9. glycogen synthase (ADPGlc), EC 2.4.1.21
   ADP alpha-D-glucoside(2-) -> ADP + Glycogen + H+  (cytosol)
   Genes: g.244674.CDS.394

10. glycogen phosphorylase
   Glycogen + phosphate -> D-Glucose 1-phosphate  (cytosol)
   Genes: g.244674.CDS.633

11. 3 phospho D glyceroyl phosphate alpha D glucose 1 phosphate 6 phosphotransferase
   3-Phospho-D-glyceroyl phosphate + D-Glucose 1-phosphate <-> 3-Phospho-D-glycerate + Alpha-D-Glucose 1,6-bisphosphate  (cytosol)
   Genes: g.244674.CDS.989

12. Alpha-Glucosidase, EC 3.2.1.20
   H2O + Maltose -> 2 D-glucose  (cytosol)
   Genes: g.244674.CDS.1172

13. maltose-6-phosphate hydrolase
   H2O + Maltose 6-phosphate -> D-Glucose 6-phosphate + D-glucose  (cytosol)

14. maltose O-acetyltransferase, EC 2.3.1.79
   Acetyl-CoA + Maltose <-> Acetyl-maltose + CoA  (cytosol)
   Genes: g.244674.CDS.1720 or g.244674.CDS.715

Subsystem: Starch and sucrose metabolism